One subsystem of bin_29_2_acIII_SEED_model (celawson87/reverseEcology), a genome-scale metabolic model of an organism or community that the file does not name: 4 reactions and 4 genes.
The model file names no subsystems; reactions are grouped by the subsystem or pathway that their identifiers have in BiGG, VMH, KEGG or MetaCyc, so a group may be only a fragment of its pathway.

- H2O + Glycerophosphoethanolamine => Aminoethanol + Glycerol-3-phosphate in the cytosol_0. sn-Glycero-3-phosphoethanolamine glycerophosphohydrolase (EC 3.1.4.2), encoded by bin_29_2_acIII_CDS_1263 or bin_29_2_acIII_CDS_303.
- NADP + Glycerol-3-phosphate <=> H+ + Glycerone-phosphate + NADPH in the cytosol_0. sn-Glycerol-3-phosphate:NADP+ 2-oxidoreductase (EC 1.1.1.261), encoded by bin_29_2_acIII_CDS_1891 or bin_29_2_acIII_CDS_1435.
- Glycerol-3-phosphate + NAD <=> H+ + NADH + Glycerone-phosphate in the cytosol_0. sn-Glycerol-3-phosphate:NAD+ 2-oxidoreductase (EC 1.1.1.8), encoded by bin_29_2_acIII_CDS_1891 or bin_29_2_acIII_CDS_1435.
- Glycerophosphocholine + H2O => Glycerol-3-phosphate + Choline in the cytosol_0. sn-Glycero-3-phosphocholine glycerophosphohydrolase (EC 3.1.4.2), encoded by bin_29_2_acIII_CDS_1263 or bin_29_2_acIII_CDS_303.

Subsystem: Glycerophospholipid metabolism